AGORA2 Escherichia coli KTE89: Pyrimidine catabolism
Organism: Escherichia coli KTE89
16 reactions and 22 genes.

reaction | equation | compartment | EC | gene rule | PMID
2DOHMC5DPT: ATP:2-deoxy-5-hydroxymethylcytidine-5-diphosphate phosphotransferase | 2-Deoxy-5-hydroxymethylcytidine-5-diphosphate + ATP <-> 2-Deoxy-5-hydroxymethylcytidine-5-triphosphate + ADP | cytosol | - | WP_000963841.1 | -
CSND: Cytosine Deaminase | cytosine + H2O + H+ -> Ammonium + uracil | cytosol | 3.5.4.1 | A1W9_RS22275 or WP_001350211.1 | -
PYNP2r: Pyrimidine-Nucleoside Phosphorylase (Uracil) | phosphate + Uridine <-> alpha-D-Ribose 1-phosphate + uracil | cytosol | 2.4.2.2, 2.4.2.3 | WP_000045178.1 or A1W9_RS04140 | -
DCTPAH: dCTP aminohydrolase (dUMP-forming) | dCTP + 2 H2O -> dUMP + Ammonium + Diphosphate | cytosol | - | A1W9_RS13020 or WP_000553553.1 | -
NTD1: 5-Nucleotidase (dUMP) | dUMP + H2O -> Deoxyuridine + phosphate | cytosol | 3.1.3.5, 3.1.3.89 | (A1W9_RS21675 or A1W9_RS03600 or A1W9_RS03590 or A1W9_RS03605) or A1W9_RS10210 | -
DHPM1: Dihydropyrimidinase (5, 6-Dihydrouracil) | 5,6-dihydrouracil + H2O -> N-carbamoyl-beta-alaninate + H+ | cytosol | 3.5.2.2 | A1W9_RS14000 or A1W9_RS02425 | -
DHPM2: Dihydropyrimidinase (Dihydrothymine) | 5,6-dihydrothymine + H2O -> 3-Ureidoisobutyrate + H+ | cytosol | 3.5.2.2 | A1W9_RS14000 or A1W9_RS02425 | -
DUTPDP: DUTP Diphosphatase | dUTP + H2O -> dUMP + H+ + Diphosphate | cytosol | 3.6.1.-, 3.6.1.23, 3.6.1.9 | (A1W9_RS05155 or WP_000976070.1) or (WP_001305111.1 or WP_000892317.1 or A1W9_RS07985) | -
MCSNAH1r: 5-Methylcytosine aminohydrolase | 5-Methylcytosine + H2O + H+ -> Ammonium + Thymine | cytosol | 3.5.4.1 | WP_001350211.1 or A1W9_RS22275 | -
TMDPP: Thymidine Phosphorylase | phosphate + Thymidine <-> 2-Deoxy-D-ribose 1-phosphate + Thymine | cytosol | 2.4.2.2, 2.4.2.4 | WP_000477811.1 or A1W9_RS01105 | -
NTD2: 5-Nucleotidase (UMP) | H2O + UMP -> phosphate + Uridine | cytosol | 3.1.3.5 | A1W9_RS03605 or A1W9_RS03590 or A1W9_RS03600 or A1W9_RS21675 | -
NTD3: 5-Nucleotidase (dCMP) | dCMP + H2O -> Deoxycytidine + phosphate | cytosol | 3.1.3.5, 3.1.3.89 | A1W9_RS03600 or A1W9_RS03590 or A1W9_RS03605 or A1W9_RS21675 | -
DCYTD: Deoxycytidine Deaminase | Deoxycytidine + H2O + H+ -> Deoxyuridine + Ammonium | cytosol | 3.5.4.5 | (A1W9_RS13020 or WP_000553553.1) or A1W9_RS21495 | -
NTD4: 5-Nucleotidase (CMP) | CMP + H2O -> Cytidine + phosphate | cytosol | 3.1.3.5, 3.1.3.91 | A1W9_RS21675 or A1W9_RS03600 or A1W9_RS03590 or A1W9_RS03605 | -
CYTD: Cytidine Deaminase | Cytidine + H2O + H+ -> Ammonium + Uridine | cytosol | 3.5.4.5 | (WP_000553553.1 or A1W9_RS13020) or A1W9_RS21495 | -
NTD5: 5-Nucleotidase (dTMP) | dTMP + H2O -> phosphate + Thymidine | cytosol | 3.1.3.35, 3.1.3.5, 3.1.3.89 | A1W9_RS03605 or A1W9_RS03600 or A1W9_RS03590 or A1W9_RS21675 | -